2-Oxocarboxylic acid metabolism - Tumebacillus algifaecis
KEGG pathway tab01210
Organism: Tumebacillus algifaecis (Prokaryotes > Bacteria > Bacilli > Tumebacillus)
Derived from the reference map by orthology, which does not show that the pathway is active here.
Class: Pathway map

[Citrate cycle, first carbon oxidation, oxaloacetate => 2-oxoglutarate (module M00010, complete in this genome)]
1) Oxaloacetate + Acetyl-CoA => Citrate. Citrate + CoA <=> Acetyl-CoA + H2O + Oxaloacetate (R00351, EC 2.3.3.1, 2.3.3.5). Catalysed by citrate synthase: CIG75_05660, CIG75_16400.
2) Citrate => Isocitrate. Citrate <=> cis-Aconitate + H2O (R01325, EC 4.2.1.3). Catalysed by aconitate hydratase: CIG75_05340. Then: Isocitrate <=> cis-Aconitate + H2O (R01900, EC 4.2.1.3). Catalysed by aconitate hydratase: CIG75_05340. Alternatively: Citrate <=> Isocitrate (R01324, EC 4.2.1.3). Catalysed by aconitate hydratase: CIG75_05340.
3) Isocitrate => 2-Oxoglutarate. Isocitrate + NADP+ <=> Oxalosuccinate + NADPH + H+ (R01899, EC 1.1.1.42). Catalysed by isocitrate dehydrogenase: CIG75_05580. Then: Oxalosuccinate <=> 2-Oxoglutarate + CO2 (R00268, EC 1.1.1.42). Catalysed by isocitrate dehydrogenase: CIG75_05580. Alternatively: Isocitrate + NADP+ <=> 2-Oxoglutarate + CO2 + NADPH + H+ (R00267, EC 1.1.1.42). Catalysed by isocitrate dehydrogenase: CIG75_05580. Alternatively: Isocitrate + NAD+ <=> 2-Oxoglutarate + CO2 + NADH + H+ (R00709, EC 1.1.1.41). Catalysed by isocitrate dehydrogenase (NAD+): CIG75_05335.

[Ornithine biosynthesis, glutamate => ornithine (module M00028, complete in this genome)]
1) L-Glutamate => N-Acetyl-L-glutamate. Acetyl-CoA + L-Glutamate <=> CoA + N-Acetyl-L-glutamate (R00259, EC 2.3.1.1). Catalysed by amino-acid N-acetyltransferase: CIG75_01825; glutamate N-acetyltransferase / amino-acid N-acetyltransferase: CIG75_18860.
2) N-Acetyl-L-glutamate => N-Acetyl-L-glutamate 5-phosphate. ATP + N-Acetyl-L-glutamate <=> ADP + N-Acetyl-L-glutamate 5-phosphate (R02649, EC 2.7.2.8). Catalysed by acetylglutamate kinase: argB (CIG75_18855).
3) N-Acetyl-L-glutamate 5-phosphate => N-Acetyl-L-glutamate 5-semialdehyde. N-Acetyl-L-glutamate 5-semialdehyde + Orthophosphate + NADP+ <=> N-Acetyl-L-glutamate 5-phosphate + NADPH + H+ (R03443, EC 1.2.1.38). Catalysed by N-acetyl-gamma-glutamyl-phosphate reductase: CIG75_18865.
4) N-Acetyl-L-glutamate 5-semialdehyde => N-Acetylornithine. N-Acetylornithine + 2-Oxoglutarate <=> N-Acetyl-L-glutamate 5-semialdehyde + L-Glutamate (R02283, EC 2.6.1.11). Catalysed by acetylornithine/N-succinyldiaminopimelate aminotransferase: CIG75_18850.
5) N-Acetylornithine => L-Ornithine. N-Acetylornithine + L-Glutamate <=> L-Ornithine + N-Acetyl-L-glutamate (R02282, EC 2.3.1.35). Catalysed by glutamate N-acetyltransferase / amino-acid N-acetyltransferase: CIG75_18860.

[Further reactions]
  3-Methyl-2-oxobutanoic acid <=> L-Valine. L-Valine + 2-Oxoglutarate <=> 3-Methyl-2-oxobutanoic acid + L-Glutamate (R01214, EC 2.6.1.42). Catalysed by branched-chain amino acid aminotransferase: CIG75_14485.
  (S)-3-Methyl-2-oxopentanoic acid <=> L-Isoleucine. L-Isoleucine + 2-Oxoglutarate <=> (S)-3-Methyl-2-oxopentanoic acid + L-Glutamate (R02199, EC 2.6.1.42). Catalysed by branched-chain amino acid aminotransferase: CIG75_14485.
  L-Aspartate => 4-Phospho-L-aspartate. ATP + L-Aspartate <=> ADP + 4-Phospho-L-aspartate (R00480, EC 2.7.2.4). Catalysed by aspartate kinase: CIG75_07720, CIG75_11720.
  4-Phospho-L-aspartate => L-Aspartate 4-semialdehyde. L-Aspartate 4-semialdehyde + Orthophosphate + NADP+ <=> 4-Phospho-L-aspartate + NADPH + H+ (R02291, EC 1.2.1.11). Catalysed by aspartate-semialdehyde dehydrogenase: CIG75_11725.
  Links 2-Oxoglutarate + L-Phenylalanine and L-Glutamate + Phenylpyruvate. L-Phenylalanine + 2-Oxoglutarate <=> Phenylpyruvate + L-Glutamate (R00694, EC 2.6.1.1). Catalysed by aspartate aminotransferase: CIG75_01425.
  Links 2-Oxoglutarate + L-Tyrosine and L-Glutamate + 3-(4-Hydroxyphenyl)pyruvate. L-Tyrosine + 2-Oxoglutarate <=> 3-(4-Hydroxyphenyl)pyruvate + L-Glutamate (R00734, EC 2.6.1.1). Catalysed by aspartate aminotransferase: CIG75_01425.
  2-Oxoglutarate => Succinyl-CoA. 2 Reduced ferredoxin + Succinyl-CoA + CO2 + 2 H+ <=> 2 Oxidized ferredoxin + 2-Oxoglutarate + CoA (R01197, EC 1.2.7.11, 1.2.7.3). Catalysed by 2-oxoglutarate/2-oxoacid ferredoxin oxidoreductase subunit alpha: CIG75_15090, CIG75_15195, CIG75_15395; 2-oxoglutarate/2-oxoacid ferredoxin oxidoreductase subunit beta: CIG75_15085, CIG75_15200, CIG75_15390.
  2-Oxoglutarate => Succinyl-CoA. 2-Oxoglutarate + CoA + NAD+ <=> Succinyl-CoA + CO2 + NADH + H+ (R08549, EC 1.2.1.105). Catalysed by dihydrolipoyl dehydrogenase: lpdA (CIG75_08410), lpdA (CIG75_18065).
  2-Oxoadipate => Glutaryl-CoA. 2-Oxoadipate + CoA + NAD+ <=> Glutaryl-CoA + CO2 + NADH + H+ (R01933, EC 1.2.1.-). Catalysed by dihydrolipoyl dehydrogenase: lpdA.
  2-Oxoadipate <=> L-2-Aminoadipate. L-2-Aminoadipate + 2-Oxoglutarate <=> 2-Oxoadipate + L-Glutamate (R01939, EC 2.6.1.39). Catalysed by 2-aminoadipate transaminase: CIG75_03360.
  Pyruvate => Acetyl-CoA. Pyruvate + CoA + NAD+ <=> Acetyl-CoA + CO2 + NADH + H+ (R00209, EC 1.2.1.104). Catalysed by pyruvate dehydrogenase E1 component subunit alpha: pdhA (CIG75_18080); pyruvate dehydrogenase E1 component subunit beta: CIG75_18075; dihydrolipoyl dehydrogenase: lpdA; pyruvate dehydrogenase E2 component (dihydrolipoyllysine-residue acetyltransferase): CIG75_18070.
  Pyruvate => Acetyl-CoA. 2 Reduced ferredoxin + Acetyl-CoA + CO2 + 2 H+ <=> 2 Oxidized ferredoxin + Pyruvate + CoA (R01196, EC 1.2.7.11). Catalysed by 2-oxoglutarate/2-oxoacid ferredoxin oxidoreductase subunit alpha: CIG75_15090, CIG75_15195, CIG75_15395; 2-oxoglutarate/2-oxoacid ferredoxin oxidoreductase subunit beta: CIG75_15085, CIG75_15200, CIG75_15390.
  3-Methyl-2-oxobutanoic acid => 2-Methylpropanoyl-CoA. 3-Methyl-2-oxobutanoic acid + CoA + NAD+ <=> 2-Methylpropanoyl-CoA + CO2 + NADH + H+ (R01210, EC 1.2.1.25). Catalysed by 2-oxoisovalerate dehydrogenase E1 component subunit alpha: CIG75_08415; 2-oxoisovalerate dehydrogenase E1 component subunit beta: CIG75_08420; dihydrolipoyl dehydrogenase: lpdA; 2-oxoisovalerate dehydrogenase E2 component (dihydrolipoyl transacylase): CIG75_08425.
  2-Oxobutanoate <=> (S)-2-Aminobutanoate. (S)-2-Aminobutanoate + 2-Oxoglutarate <=> 2-Oxobutanoate + L-Glutamate (R10991, EC 2.6.1.42). Catalysed by branched-chain amino acid aminotransferase: CIG75_14485.
  (S)-3-Methyl-2-oxopentanoic acid => (S)-2-Methylbutanoyl-CoA. (S)-3-Methyl-2-oxopentanoic acid + CoA + NAD+ <=> (S)-2-Methylbutanoyl-CoA + CO2 + NADH + H+ (R03171, EC 1.2.1.25). Catalysed by 2-oxoisovalerate dehydrogenase E1 component subunit alpha: CIG75_08415; 2-oxoisovalerate dehydrogenase E1 component subunit beta: CIG75_08420; dihydrolipoyl dehydrogenase: lpdA; 2-oxoisovalerate dehydrogenase E2 component (dihydrolipoyl transacylase): CIG75_08425.
  Oxaloacetate <=> L-Aspartate. L-Aspartate + 2-Oxoglutarate <=> Oxaloacetate + L-Glutamate (R00355, EC 2.6.1.1). Catalysed by aspartate aminotransferase: CIG75_01425.
  4-Methyl-2-oxopentanoate <=> L-Leucine. L-Leucine + 2-Oxoglutarate <=> 4-Methyl-2-oxopentanoate + L-Glutamate (R01090, EC 2.6.1.42). Catalysed by branched-chain amino acid aminotransferase: CIG75_14485.
  4-Methyl-2-oxopentanoate => 3-Methylbutanoyl-CoA. 4-Methyl-2-oxopentanoate + CoA + NAD+ <=> 3-Methylbutanoyl-CoA + CO2 + NADH + H+ (R01651, EC 1.2.1.25). Catalysed by 2-oxoisovalerate dehydrogenase E1 component subunit alpha: CIG75_08415; 2-oxoisovalerate dehydrogenase E1 component subunit beta: CIG75_08420; dihydrolipoyl dehydrogenase: lpdA; 2-oxoisovalerate dehydrogenase E2 component (dihydrolipoyl transacylase): CIG75_08425.
  L-Alanine <=> Pyruvate. L-Alanine + Glyoxylate <=> Pyruvate + Glycine (R00369, EC 2.6.1.-). Catalysed by 2-aminoadipate transaminase: CIG75_03360.
  Links 2-Oxo-5-methylthiopentanoic acid and Homomethionine. 2-Oxo-5-methylthiopentanoic acid + L-Amino acid <=> Homomethionine + 2-Oxo acid (R08622, EC 2.6.1.-). Catalysed by branched-chain amino acid aminotransferase: CIG75_14485.
  Links 2-Oxo-6-methylthiohexanoic acid and Dihomomethionine. 2-Oxo-6-methylthiohexanoic acid + L-Amino acid <=> Dihomomethionine + 2-Oxo acid (R08626, EC 2.6.1.-). Catalysed by branched-chain amino acid aminotransferase: CIG75_14485.

[Modules complete in this genome]
  Ornithine biosynthesis, glutamate => ornithine (M00028)
  Citrate cycle, first carbon oxidation, oxaloacetate => 2-oxoglutarate (M00010)
  Citrate cycle, second carbon oxidation, 2-oxoglutarate => oxaloacetate (M00011)
  Pyruvate oxidation, pyruvate => acetyl-CoA (M00307)
